One subsystem of KBase model GCF_000008725.1, a genome-scale metabolic model of Chlamydia trachomatis D/UW-3/CX: 3 reactions and 1 gene.
The model file names no subsystems; reactions are grouped by the subsystem or pathway that their identifiers have in BiGG, VMH, KEGG or MetaCyc, so a group may be only a fragment of its pathway.

- H2O + NAD + D-Erythrose4-phosphate => NADH + 2 H+ + 4-Phosphoerythronate in the cytosol. D-erythrose 4-phosphate:NAD+ oxidoreductase (EC 1.2.1.72), encoded by gapA [CT_505].
- L-Glutamine + Glyceraldehyde3-phosphate + D-Ribulose5-phosphate => 3 H2O + Phosphate + Pyridoxal phosphate + L-Glutamate + H+ in the cytosol. Pyridoxal 5-phosphate synthase, no gene assigned.
- 2-Oxoglutarate + PM => D-Glutamate + Pyridoxal in the cytosol. pyridoxamine:2-oxoglutarate aminotransferase (EC 2.6.1.54), no gene assigned.

Subsystem: Vitamin B6 metabolism